One subsystem of Path2Models BMID000000141878, a genome-scale metabolic model of Vibrio cholerae serotype O1 (strain ATCC 39541 / Ogawa 395 / O395): 40 reactions and 72 genes.
The model assigns no subsystems; reactions are grouped by the KEGG pathway of their KEGG reaction, so a group may be only a fragment of its pathway. Arrows are two-way because the pipeline did not curate directions.

1. D-fructose-1,6-bisphosphate D-glyceraldehyde-3-phosphate-lyase (glycerone-phosphate-forming), EC 4.1.2.13
   D-fructofuranose 1,6-bisphosphate(4-) <=> D-glyceraldehyde 3-phosphate + glycerone phosphate  (intracellular)
   Genes: VC0395_A0031 or MetaCyc_GI4W_149_MONOMER

2. D-glyceraldehyde-3-phosphate:NAD+ oxidoreductase (phosphorylating), EC 1.2.1.12, 1.2.1.13, 1.2.1.59
   H(+) + NADH(2-) + 3-phosphonato-D-glyceroyl phosphate(4-) <=> D-glyceraldehyde 3-phosphate + NAD(+) + phosphate  (intracellular)
   Genes: VC0395_0393 or VC0395_A0587 or VC0395_A1586 or MetaCyc_GI4W_681_MONOMER or MetaCyc_GI4W_1671_MONOMER or MetaCyc_GI4W_3258_MONOMER

3. D-glyceraldehyde-3-phosphate aldose-ketose-isomerase, EC 5.3.1.1
   glycerone phosphate <=> D-glyceraldehyde 3-phosphate  (intracellular)
   Genes: VC0395_A2243 or MetaCyc_GI4W_2303_MONOMER

4. D-glyceraldehyde-3-phosphate:NADP+ oxidoreductase (phosphorylating), EC 1.2.1.13, 1.2.1.59
   H(+) + 3-phosphonato-D-glyceroyl phosphate(4-) + NADPH <=> NADP(+) + D-glyceraldehyde 3-phosphate + phosphate  (intracellular)
   Genes: VC0395_0393 or VC0395_A0587 or VC0395_A1586

5. D-glyceraldehyde-3-phosphate:ferredoxin oxidoreductase, EC 1.2.7.5, 1.2.7.6
   2 H(+) + 3-phospho-D-glycerate + 2 reduced ferredoxin <=> 2 oxidized ferredoxin + H2O + D-glyceraldehyde 3-phosphate  (intracellular)

6. pyruvate:ferredoxin 2-oxidoreductase (CoA-acetylating), EC 1.2.7.-, 1.2.7.1
   H(+) + CO(2) + reduced ferredoxin + acetyl-CoA(4-) <=> CoA + oxidized ferredoxin + pyruvate  (intracellular)
   Genes: VC0395_A1457 or VC0395_A1988 or VC0395_A1989 or VC0395_A1990 or VC0395_A2215 or VC0395_0463

7. pyruvate:thiamin diphosphate acetaldehydetransferase (decarboxylating), EC 1.2.4.1, 2.2.1.6, 4.1.1.1
   H(+) + H(+) + pyruvate + Thiamine diphosphate <=> CO(2) + 2-Hydroxyethyl-ThPP  (intracellular)
   Genes: VC0395_A1990 or VC0395_A1192 or VC0395_A2058 or VC0395_A2059 or VC0395_A2488 or VC0395_A2489 or VC0395_A1988 or VC0395_A1989 or VC0395_A2215 or MetaCyc_GI4W_2058_MONOMER

8. R03270, EC 1.2.4.1
   H(+) + [Dihydrolipoyllysine-residue acetyltransferase] S-acetyldihydrolipoyllysine + Thiamine diphosphate <=> 2-Hydroxyethyl-ThPP + Enzyme N6-(lipoyl)lysine  (intracellular)
   Genes: VC0395_A1990 or VC0395_A1988 or VC0395_A1989 or VC0395_A2215

9. enzyme N6-(dihydrolipoyl)lysine:NAD+ oxidoreductase, EC 1.8.1.4
   H(+) + NADH(2-) + Enzyme N6-(lipoyl)lysine <=> dihydrolipoylprotein + NAD(+)  (intracellular)
   Genes: VC0395_A1988 or VC0395_A2215 or VC0395_A1672 or VC0395_A1673 or VC0395_A1989 or VC0395_A1990

10. acetyl-CoA:enzyme N6-(dihydrolipoyl)lysine S-acetyltransferase, EC 2.3.1.12
   dihydrolipoylprotein + acetyl-CoA(4-) <=> CoA + [Dihydrolipoyllysine-residue acetyltransferase] S-acetyldihydrolipoyllysine  (intracellular)
   Genes: VC0395_A1989 or VC0395_A1988 or VC0395_A1990 or VC0395_A2215

11. Acetaldehyde:NAD+ oxidoreductase, EC 1.17.1.4, 1.2.1.18, 1.2.1.19, 1.2.1.21, 1.2.1.22, 1.2.1.24, 1.2.1.28, 1.2.1.3, 1.2.1.31, 1.2.1.32, 1.2.1.36, 1.2.1.39, 1.2.1.41, 1.2.1.46, 1.2.1.47, 1.2.1.48, 1.2.1.5, 1.2.1.69, 1.2.1.8, 1.5.1.12
   H2O + acetaldehyde + NAD(+) <=> 2 H(+) + NADH(2-) + acetate  (intracellular)
   Genes: VC0395_A0344 or VC0395_A1414 or MetaCyc_GI4W_444_MONOMER or MetaCyc_GI4W_1501_MONOMER or MetaCyc_GI4W_3040_MONOMER

12. Acetate:CoA ligase (AMP-forming), EC 6.2.1.1
   diphosphate(3-) + AMP + acetyl-CoA(4-) <=> CoA + acetate + ATP  (intracellular)
   Genes: VC0395_A2691 or MetaCyc_GI4W_2714_MONOMER or MetaCyc_GI4W_3271_MONOMER

13. Acetaldehyde:NADP+ oxidoreductase, EC 1.2.1.3, 1.2.1.4, 1.2.1.5
   H2O + NADP(+) + acetaldehyde <=> 2 H(+) + acetate + NADPH  (intracellular)
   Genes: VC0395_A0344 or VC0395_A1414

14. Acetate:CoA ligase (ADP-forming), EC 6.2.1.13
   CoA + acetate + ATP <=> acetyl-CoA(4-) + ADP + phosphate  (intracellular)
   Genes: VC0395_A2691

15. ethanol:NAD+ oxidoreductase, EC 1.1.1.1, 1.1.1.6, 1.1.1.71, 1.1.1.78
   H(+) + NADH(2-) + acetaldehyde <=> ethanol + NAD(+)  (intracellular)
   Genes: VC0395_A1619 or MetaCyc_GI4W_1704_MONOMER

16. Ethanol:NADP+ oxidoreductase, EC 1.1.1.1, 1.1.1.184, 1.1.1.191, 1.1.1.2, 1.1.1.21, 1.1.1.215, 1.1.1.263, 1.1.1.265, 1.1.1.283, 1.1.1.71, 1.1.1.72, 1.1.1.79, 1.1.1.91
   H(+) + NADPH + acetaldehyde <=> ethanol + NADP(+)  (intracellular)
   Genes: VC0395_A1619

17. ethanol:cytochrome c oxidoreductase, EC 1.1.2.8
   2 H(+) + 2 ferrocytochrome c + acetaldehyde <=> 2 ferricytochrome c + ethanol  (intracellular)
   Genes: VC0395_A1619

18. ethanol:cytochrome c oxidoreductase, EC 1.1.2.7
   2 H(+) + 2 a reduced cytochrome cL + acetaldehyde <=> ethanol + 2 Cytochrome cL  (intracellular)
   Genes: VC0395_A1619

19. (S)-Lactate:NAD+ oxidoreductase, EC 1.1.1.27
   H(+) + NADH(2-) + pyruvate <=> (S)-lactate + NAD(+)  (intracellular)
   Genes: VC0395_0254

20. ATP:oxaloacetate carboxy-lyase (transphosphorylating;phosphoenolpyruvate-forming), EC 4.1.1.49
   CO(2) + ADP + phosphoenolpyruvate <=> ATP + oxaloacetate  (intracellular)
   Genes: VC0395_A2310 or VC0395_A2222 or MetaCyc_GI4W_2369_MONOMER

21. GTP:oxaloacetate carboxy-lyase (adding GTP;phosphoenolpyruvate-forming), EC 4.1.1.32
   H(+) + oxaloacetate + GTP <=> CO(2) + GDP(2-) + phosphoenolpyruvate  (intracellular)
   Genes: VC0395_A2222 or VC0395_A2310

22. ITP:oxaloacetate carboxy-lyase (adding ITP; phosphoenolpyruvate-forming), EC 4.1.1.32, 4.1.1.49
   H(+) + CO(2) + phosphoenolpyruvate + IDP <=> ITP(3-) + oxaloacetate  (intracellular)
   Genes: VC0395_A2222 or VC0395_A2310

23. ATP:pyruvate 2-O-phosphotransferase, EC 2.7.1.40
   pyruvate + ATP <=> H(+) + ADP + phosphoenolpyruvate  (intracellular)
   Genes: VC0395_0647 or VC0395_A0037 or VC0395_A1594 or VC0395_A0285 or VC0395_0251 or MetaCyc_GI4W_155_MONOMER or MetaCyc_GI4W_1679_MONOMER or MetaCyc_GI4W_3510_MONOMER

24. 2-phospho-D-glycerate hydro-lyase (phosphoenolpyruvate-forming), EC 4.2.1.11
   H2O + phosphoenolpyruvate <=> 2-phospho-D-glycerate  (intracellular)
   Genes: VC0395_A2025 or MetaCyc_GI4W_2093_MONOMER

25. 2-Phospho-D-glycerate 2,3-phosphomutase, EC 5.4.2.1, 5.4.2.4
   3-phospho-D-glycerate <=> 2-phospho-D-glycerate  (intracellular)
   Genes: VC0395_A0862 or VC0395_A2738 or MetaCyc_GI4W_2749_MONOMER

26. ATP:D-fructose-6-phosphate 1-phosphotransferase, EC 2.7.1.11
   H(+) + D-fructofuranose 1,6-bisphosphate(4-) + ADP <=> ATP + beta-D-fructofuranose 6-phosphate(2-)  (intracellular)
   Genes: VC0395_A2261 or VC0395_A2122 or VC0395_A2260 or MetaCyc_GI4W_2321_MONOMER

27. D-Fructose-1,6-bisphosphate 1-phosphohydrolase, EC 3.1.3.11
   H2O + D-fructofuranose 1,6-bisphosphate(4-) <=> beta-D-fructofuranose 6-phosphate(2-) + phosphate  (intracellular)
   Genes: VC0395_A2122 or VC0395_A2260 or VC0395_A2261 or MetaCyc_GI4W_2182_MONOMER or MetaCyc_GI4W_2320_MONOMER

28. alpha-D-Glucose 6-phosphate ketol-isomerase, EC 5.3.1.9
   beta-D-fructofuranose 6-phosphate(2-) <=> alpha-D-glucose 6-phosphate(2-)  (intracellular)
   Genes: VC0395_A2785 or MetaCyc_GI4W_2788_MONOMER

29. Protein-N(pai)-phosphohistidine:sugar N(pai)-phosphotransferase, EC 2.7.1.69
   2 H(+) + alpha-D-glucose 6-phosphate(2-) + Protein histidine <=> D-glucopyranose + Protein N(pi)-phospho-L-histidine  (intracellular)
   Genes: VC0395_A0486 or VC0395_A1599

30. Protein-N(pai)-phosphohistidine:sugar N(pai)-phosphotransferase, EC 2.7.1.69
   2 H(+) + arbutin 6-phosphate + Protein histidine <=> hydroquinone O-beta-D-glucopyranoside + Protein N(pi)-phospho-L-histidine  (intracellular)
   Genes: VC0395_A0486

31. Protein-N(pai)-phosphohistidine:sugar N(pai)-phosphotransferase, EC 2.7.1.69
   2 H(+) + salicin-6-phosphate + Protein histidine <=> salicin + Protein N(pi)-phospho-L-histidine  (intracellular)
   Genes: VC0395_A0486

32. alpha-D-Glucose 1-phosphate 1,6-phosphomutase, EC 5.4.2.10, 5.4.2.2, 5.4.2.5, 5.4.2.6, 5.4.2.8
   alpha-D-glucose 6-phosphate(2-) <=> alpha-D-glucose 1-phosphate(2-)  (intracellular)
   Genes: VC0395_A1681 or MetaCyc_GI4W_249_MONOMER or MetaCyc_GI4W_1764_MONOMER

33. alpha-D-Glucose 6-phosphate ketol-isomerase, EC 5.1.3.15, 5.3.1.9
   alpha-D-glucose 6-phosphate(2-) <=> beta-D-glucose 6-phosphate(2-)  (intracellular)
   Genes: VC0395_A2785 or VC0395_A1587

34. D-glucose-6-phosphate aldose-ketose-isomerase, EC 5.3.1.9
   beta-D-fructofuranose 6-phosphate(2-) <=> beta-D-glucose 6-phosphate(2-)  (intracellular)
   Genes: VC0395_A2785 or MetaCyc_GI4W_2788_MONOMER

35. Arbutin 6-phosphate glucohydrolase, EC 3.2.1.86
   H2O + arbutin 6-phosphate <=> hydroquinone + beta-D-glucose 6-phosphate(2-)  (intracellular)
   Genes: VC0395_A0903 or VC0395_A1165 or MetaCyc_GI4W_993_MONOMER or MetaCyc_GI4W_1255_MONOMER

36. Salicin 6-phosphate glucohydrolase, EC 3.2.1.86
   H2O + salicin-6-phosphate <=> salicyl alcohol + beta-D-glucose 6-phosphate(2-)  (intracellular)
   Genes: VC0395_A0903 or VC0395_A1165 or MetaCyc_GI4W_993_MONOMER or MetaCyc_GI4W_1255_MONOMER

37. ATP:beta-D-glucose 6-phosphotransferase, EC 2.7.1.1, 2.7.1.2
   H(+) + beta-D-glucose 6-phosphate(2-) + ADP <=> beta-D-glucose + ATP  (intracellular)

38. D-glucose 1-epimerase, EC 5.1.3.3
   beta-D-glucose <=> alpha-D-glucose  (intracellular)
   Genes: VC0395_A1196

39. ADP:D-fructose-6-phosphate 1-phosphotransferase, EC 2.7.1.146
   H(+) + AMP + D-fructofuranose 1,6-bisphosphate(4-) <=> ADP + beta-D-fructofuranose 6-phosphate(2-)  (intracellular)
   Genes: VC0395_A2122 or VC0395_A2260 or VC0395_A2261

40. ATP:3-phospho-D-glycerate 1-phosphotransferase, EC 2.7.2.3
   3-phosphonato-D-glyceroyl phosphate(4-) + ADP <=> 3-phospho-D-glycerate + ATP  (intracellular)
   Genes: VC0395_A0030 or MetaCyc_GI4W_148_MONOMER

Subsystem: Glycolysis / Gluconeogenesis